One subsystem of iLB1027_lipid (pwendering/respiration_modelling), a genome-scale metabolic model of an organism or community that the file does not name: 23 reactions and 30 genes.

reaction | equation | compartment | EC | gene rule | PMID
aspartate-semialdehyde dehydrogenase | H+ + NADPH + 4-Phospho-L-aspartate -> Phosphate + NADP+ + L-Aspartate 4-semialdehyde | chloroplast | 1.2.1.11 | 301587 | -
Glycine transaminase | L-Glutamate + Glyoxylate -> 2-Oxoglutarate + Glycine | mitochondrion | 2.6.1.4 | 306175 | -
phosphoserine aminotransferase | L-Glutamate + 3-Phosphonooxypyruvate <-> 2-Oxoglutarate + O-Phospho-L-serine | mitochondrion | 2.6.1.52 | 308917 | -
phosphoserine phosphatase | H2O + O-Phospho-L-serine -> Phosphate + L-Serine | mitochondrion | 3.1.3.3 | 305647 | -
L-serine deaminase | L-Serine <-> NH4+ + Pyruvate | mitochondrion | 4.3.1.19 | (311078) or (307855) | -
glycine hydroxymethyltransferase | H2O + Glycine + 5,10-Methylenetetrahydrofolate <-> 5,6,7,8-Tetrahydrofolate + L-Serine | mitochondrion | 2.1.2.1 | 309041 | -
Glycine cleavage system--Glycine synthase | NADH + NH4+ + CO2 + 5,10-Methylenetetrahydrofolate <-> NAD+ + 5,6,7,8-Tetrahydrofolate + Glycine | mitochondrion | 2.1.2.10, 1.4.4.2, 1.8.1.4 | 306182 and 306675 and 305791 and 309516 | -
threonine aldolase | Glycine + Acetaldehyde <-> L-Threonine | mitochondrion | 4.1.2.5 | 307179 | -
Sarcosine dehydrogenase | 5,6,7,8-Tetrahydrofolate + FAD, oxidized + Sarcosine -> Glycine + FADH2, reduced + 5,10-Methylenetetrahydrofolate | mitochondrion | 1.5.8.3 | 308331 | -
Dimethylglycine dehydrogenase | H2O + FAD, oxidized + Dimethylglycine <-> FADH2, reduced + Formaldehyde + Sarcosine | mitochondrion | 1.5.8.4 | 308331 | -
glycine hydroxymethyltransferase | H2O + Glycine + 5,10-Methylenetetrahydrofolate <-> 5,6,7,8-Tetrahydrofolate + L-Serine | cytoplasm | 2.1.2.1 | (309014) or (309620) | -
L-serine deaminase | L-Serine -> NH4+ + Pyruvate | cytoplasm | 4.3.1.19 | (302073) or (302419) | -
3 phosphoglycerate oxidoreducatase; NAD dependent | NAD+ + 3-Phospho-D-glycerate <-> H+ + NADH + 3-Phosphonooxypyruvate | mitochondrion | 1.1.1.95 | (308015) or (305962) | -
threonine aldolase | Glycine + Acetaldehyde <-> L-Threonine | cytoplasm | 4.1.2.5 | 309390 | -
L-threonine deaminase | L-Threonine -> NH4+ + 2-Oxobutanoate | cytoplasm | 4.3.1.19 | 311078 | -
aspartate kinase | ATP + L-Aspartate -> ADP + 4-Phospho-L-aspartate | cytoplasm | 2.7.2.4 | 306602 | -
homoserine dehydrogenase | H+ + NADH + L-Aspartate 4-semialdehyde <-> NAD+ + L-Homoserine | mitochondrion | 1.1.1.3 | 308798 | -
homoserine kinase | ATP + L-Homoserine -> H+ + ADP + O-Phospho-L-homoserine | chloroplast | 2.7.1.39 | 304242 | -
threonine synthase | H2O + O-Phospho-L-homoserine -> Phosphate + L-Threonine | chloroplast | 4.2.3.1 | 310076 | -
threonine synthase | H2O + O-Phospho-L-homoserine -> Phosphate + L-Threonine | cytoplasm | 4.2.3.1 | 300927 | -
Choline dehydrogenase | NAD+ + Choline -> H+ + NADH + Betaine aldehyde | cytoplasm | 1.1.99.1 | (309504) or (311396) | -
Betaine-aldehyde dehydrogenase (NAD+) | H2O + NAD+ + Betaine aldehyde -> 2 H+ + NADH + Betaine | cytoplasm | 1.2.1.8 | 306908 | -
Betaine-homocysteine S-methyltransferase | L-Homocysteine + Betaine -> L-Methionine + Dimethylglycine | cytoplasm | 2.1.1.5 | (308752) or (300977) | -

Subsystem: Amino acid metabolism: Glycine, Serine and Threonine metabolism